AGORA2 Escherichia coli KTE7: Folate metabolism
Organism: Escherichia coli KTE7
29 reactions and 32 genes.

1. 4-amino-4-deoxychorismate synthase (ADCS), EC 2.6.1.85
   chorismate + L-glutamine => 4-amino-4-deoxychorismate + L-glutamate  (cytosol)
   Genes: 1169317.3.2673_22.peg or 1169317.3.4586_21.peg
   MetaNetX MNXR30623

2. 4-aminobenzoate synthase (ADCL), EC 4.1.3.38
   4-amino-4-deoxychorismate => 4-Aminobenzoate + H+ + Pyruvate  (cytosol)
   Genes: 1169317.3.1712.peg
   MetaNetX MNXR467

3. dihydropteroate synthase (DHPS), EC 2.5.1.15
   2-Amino-4-hydroxy-6-hydroxymethyl-7,8-dihydropteridine + 4-Aminobenzoate => Dihydropteroate + H2O  (cytosol)
   Genes: (WAW_RS04265 or WP_000764750.1) or WP_000445244.1
   MetaNetX MNXR1587

4. dihydrofolate synthase (DHFS), EC 6.3.2.12
   ATP + Dihydropteroate + L-glutamate => ADP + 7,8-Dihydrofolate + H+ + phosphate  (cytosol)
   Genes: 1169317.3.3326_11_19.peg
   MetaNetX MNXR32670

5. dihydrofolate reductase (DHFOR2), EC 1.5.1.3
   7,8-Dihydrofolate + NADP+ <=> Folate + NADPH  (cytosol)
   Genes: WAW_RS13435 or (WP_000624375.1 or WAW_RS21850)
   MetaNetX MNXR2269

6. Dihydrofolate Reductase (DHFR), EC 1.5.1.3
   7,8-Dihydrofolate + H+ + NADPH <=> NADP+ + 5,6,7,8-Tetrahydrofolate  (cytosol)
   Genes: 1169317.3.662_12.peg
   Rhea 15012; KEGG R00939; MetaNetX MNXR97401

7. 5-Formyltetrahydrofolate:L-glutamate N-formiminotransferase (5MTHFGLUNFT)
   5-formyltetrahydrofolate(2-) + L-glutamate <=> H+ + N-Formyl-L-glutamate + 5,6,7,8-Tetrahydrofolate  (cytosol)
   Genes: WAW_RS03755 or WP_000004421.1

8. TetrahydrofolateL-glutamate gamma-ligase (ADP-forming) (FPGS_tm), EC 6.3.2.17
   ATP + L-glutamate + 5,6,7,8-Tetrahydrofolate => ADP + H+ + phosphate + Tetrahydrofolyl-[Glu](2)  (cytosol)
   Genes: 1169317.3.3326_11_19.peg
   MetaNetX MNXR82872

9. Glutamate formiminotransferase (EC 2.1.2.5) @ Glutamate formyltransferase (GLUFORT)
   5-Formiminotetrahydrofolate + L-glutamate <=> N-Formimidoyl-L-glutamate + H+ + 5,6,7,8-Tetrahydrofolate  (cytosol)
   Genes: WAW_RS03755 or WP_000004421.1
   MetaNetX MNXR32839

10. Glycine Cleavage System (GLYCL), EC 2.1.2.10
   Glycine + NAD+ + 5,6,7,8-Tetrahydrofolate => CO2 + 5,10-Methylenetetrahydrofolate + NADH + Ammonium  (cytosol)
   Genes: WAW_RS08390 or WP_001028626.1
   MetaNetX MNXR83036

11. methylenetetrahydrofolate reductase NADPH2 (METFR), EC 1.5.1.20
   5-Methyltetrahydrofolate + NADP+ <=> 2 H+ + 5,10-Methylenetetrahydrofolate + NADPH  (cytosol)
   Genes: WP_000007515.1 or WAW_RS00420
   MetaNetX MNXR3645

12. Methylenetetrahydrofolate Dehydrogenase (NADP) (MTHFD), EC 1.5.1.5
   5,10-Methylenetetrahydrofolate + NADP+ <=> 5,10-Methenyltetrahydrofolate + NADPH  (cytosol)
   Genes: WAW_RS19610 and WAW_RS19610
   Rhea 22815; KEGG R01220; MetaNetX MNXR101749

13. aminomethyltransferase (FOMETR)
   5-formyltetrahydrofolate(2-) + H+ <=> H2O + 5,10-Methenyltetrahydrofolate  (cytosol)
   Genes: WAW_RS08390 or WP_001028626.1
   MetaNetX MNXR2272

14. Methenyltetrahydrofolate Cyclohydrolase (MTHFC), EC 3.5.4.9
   H2O + 5,10-Methenyltetrahydrofolate <=> 10-Formyltetrahydrofolate + H+  (cytosol)
   Genes: WAW_RS19610 and WAW_RS19610
   Rhea 23703; KEGG R01655; MetaNetX MNXR101748

15. Folylpolyglutamate Synthetase (10Fthf) (FPGS7), EC 6.3.2.17
   10-Formyltetrahydrofolate + ATP + 4 L-glutamate => 10-formyltetrahydrofolate-[Glu](5) + ADP + 3 H2O + H+ + phosphate  (cytosol)
   Genes: WAW_RS09390 and WAW_RS09390
   MetaNetX MNXR81305

16. formyltetrahydrofolate deformylase (FTHFD), EC 3.5.1.10
   10-Formyltetrahydrofolate + H2O => Formate + H+ + 5,6,7,8-Tetrahydrofolate  (cytosol)
   Genes: WP_000555849.1 or WAW_RS15390
   MetaNetX MNXR2317

17. rxn03005 (THFHL)
   N2-Formyl-N1-(5-phospho-D-ribosyl)glycinamide + 2 H+ + 5,6,7,8-Tetrahydrofolate <=> N1-(5-Phospho-D-ribosyl)glycinamide + H2O + 5,10-Methenyltetrahydrofolate  (cytosol)
   Genes: WP_001028626.1 or WAW_RS08390

18. dihydropteroate synthase (FOLD3), EC 2.5.1.15
   2-Amino-4-hydroxy-6-hydroxymethyl-7,8-dihydropteridine diphosphate + 4-Aminobenzoate => Dihydropteroate + Diphosphate  (cytosol)
   Genes: 1169317.3.4406.peg
   MetaNetX MNXR69004

19. alkaline phosphatase (Dihydroneopterin) (AKP1), EC 3.1.3.1
   7,8-dihydroneopterin 3-triphosphate(4-) + 3 H2O => Dihydroneopterin + 2 H+ + 3 phosphate  (cytosol)
   Genes: WP_000814404.1 or WAW_RS20330
   MetaNetX MNXR603

20. dihydroneopterin aldolase (DHNPA), EC 4.1.2.25
   Dihydroneopterin => 2-Amino-4-hydroxy-6-hydroxymethyl-7,8-dihydropteridine + glycolaldehyde  (cytosol)
   Genes: 1169317.3.4296_7.peg
   MetaNetX MNXR1567

21. 2-amino-4-hydroxy-6-hydroxymethyldihydropteridine diphosphokinase (HPPK), EC 2.7.6.3
   2-Amino-4-hydroxy-6-hydroxymethyl-7,8-dihydropteridine + ATP => 2-Amino-4-hydroxy-6-hydroxymethyl-7,8-dihydropteridine diphosphate + AMP + H+  (cytosol)
   Genes: 1169317.3.768.peg
   MetaNetX MNXR55638

22. Meso-diaminopimelate D-dehydrogenase (DAPMDH), EC 1.4.1.16
   meso-2,6-Diaminoheptanedioate + H2O + NADP+ <=> H+ + L-2-Amino-6-oxopimelate + NADPH + Ammonium  (cytosol)
   Genes: 1169317.3.3978.peg
   MetaNetX MNXR93769

23. Dihydroneopterin triphosphate pyrophosphatase (DNTPPA), EC 3.6.1.-
   7,8-dihydroneopterin 3-triphosphate(4-) + H2O => Dihydroneopterin monophosphate + H+ + Diphosphate  (cytosol)
   MetaNetX MNXR1717

24. Dihydroneopterin monophosphate dephosphorylase (DNMPPA), EC 3.6.1.-
   Dihydroneopterin monophosphate + H2O => Dihydroneopterin + phosphate  (cytosol)
   MetaNetX MNXR1716

25. 5-Formethyltetrahydrofolate Cyclo-Ligase (FTHFCL), EC 6.3.3.2
   5-formyltetrahydrofolate(2-) + ATP => ADP + 5,10-Methenyltetrahydrofolate + phosphate  (cytosol)
   Genes: WP_000192752.1 or WAW_RS05970
   Rhea 10491; KEGG R02301; MetaNetX MNXR99668

26. GTP 7, 8-8, 9-Dihydrolase (r0120), EC 3.5.4.16
   GTP + H2O => Formamidopyrimidine nucleoside triphosphate  (cytosol)
   Genes: WAW_RS10175 or (WAW_RS01795 or WP_001065732.1)
   MetaNetX MNXR2834

27. Formamidopyrimidine Nucleoside Triphosphate 7, 8-8, 9-Dihydrolase (r0775), EC 3.5.4.16
   Formamidopyrimidine nucleoside triphosphate + H2O => 2,5-Diaminopyrimidine nucleoside triphosphate + Formate + H+  (cytosol)
   Genes: WAW_RS10175 or (WAW_RS01795 or WP_001065732.1)
   MetaNetX MNXR85297

28. GTP 7, 8-8, 9-Dihydrolase (r0777), EC 3.5.4.16
   2,5-Diaminopyrimidine nucleoside triphosphate => 2,5-Diamino-6-(5-triphosphoryl-3,4-trihydroxy-2-oxopentyl)- amino-4-oxopyrimidine  (cytosol)
   Genes: WAW_RS10175 or (WAW_RS01795 or WP_001065732.1)
   MetaNetX MNXR74388

29. 2-Amino-4-Hydroxy-6- (Erythro-1, 2, 3-Trihydroxypropyl) Dihydropteridine Triphosphate 7, 8-8, 9-Dihydrolase (r0708), EC 3.5.4.16
   7,8-dihydroneopterin 3-triphosphate(4-) + H2O => 2,5-Diamino-6-(5-triphosphoryl-3,4-trihydroxy-2-oxopentyl)- amino-4-oxopyrimidine  (cytosol)
   Genes: WAW_RS10175 or (WP_001065732.1 or WAW_RS01795)
   MetaNetX MNXR74304